# Lipoic acid metabolism - Priestia megaterium DSM 319
KEGG pathway bmd00785
Organism: Priestia megaterium DSM 319 (Prokaryotes > Bacteria > Bacilli > Priestia)
The steps and any description are KEGG's general ones. This genome's genes are matched to them by orthology.
Class: Metabolism > Metabolism of cofactors and vitamins

[Pyruvate oxidation, pyruvate => acetyl-CoA (module M00307, complete in this genome)]
1. Pyruvate + Thiamin diphosphate => 2-(alpha-Hydroxyethyl)thiamine diphosphate. Pyruvate + Thiamin diphosphate <=> 2-(alpha-Hydroxyethyl)thiamine diphosphate + CO2 (R00014, EC 1.2.4.1). Catalysed by pyruvate dehydrogenase E1 component subunit alpha: pdhA (BMD_1326); pyruvate dehydrogenase E1 component subunit beta: pdhB (BMD_1327).
2. 2-(alpha-Hydroxyethyl)thiamine diphosphate + Enzyme N6-(lipoyl)lysine <=> [Dihydrolipoyllysine-residue acetyltransferase] S-acetyldihydrolipoyllysine + Thiamin diphosphate (R03270, EC 1.2.4.1). Catalysed by pyruvate dehydrogenase E1 component subunit alpha: pdhA; pyruvate dehydrogenase E1 component subunit beta: pdhB.
3. [Dihydrolipoyllysine-residue acetyltransferase] S-acetyldihydrolipoyllysine => Acetyl-CoA + Enzyme N6-(dihydrolipoyl)lysine. Acetyl-CoA + Enzyme N6-(dihydrolipoyl)lysine <=> CoA + [Dihydrolipoyllysine-residue acetyltransferase] S-acetyldihydrolipoyllysine (R02569, EC 2.3.1.12). Catalysed by pyruvate dehydrogenase E2 component (dihydrolipoyllysine-residue acetyltransferase): pdhC (BMD_1328), acoC (BMD_1874).
Alternative to steps 1-3: Pyruvate => Acetyl-CoA. Pyruvate + CoA + NAD+ <=> Acetyl-CoA + CO2 + NADH + H+ (R00209, EC 1.2.1.104). Catalysed by pyruvate dehydrogenase E1 component subunit alpha: pdhA; pyruvate dehydrogenase E1 component subunit beta: pdhB; dihydrolipoyl dehydrogenase: pdhD (BMD_1329), acoL (BMD_1875), lpdV (BMD_4426); pyruvate dehydrogenase E2 component (dihydrolipoyllysine-residue acetyltransferase): pdhC, acoC.
4. Enzyme N6-(dihydrolipoyl)lysine <=> Enzyme N6-(lipoyl)lysine. Enzyme N6-(dihydrolipoyl)lysine + NAD+ <=> Enzyme N6-(lipoyl)lysine + NADH + H+ (R07618, EC 1.8.1.4). Catalysed by dihydrolipoyl dehydrogenase: pdhD, acoL, lpdV.

[Glycine cleavage system (module M00621, complete in this genome)]
1. Glycine + Lipoylprotein <=> [Protein]-S8-aminomethyldihydrolipoyllysine + CO2 (R03425, EC 1.4.4.2). Catalysed by glycine cleavage system P protein (glycine dehydrogenase) subunit 1: gcvPA (BMD_4470); glycine cleavage system P protein (glycine dehydrogenase) subunit 2: gcvPB (BMD_4469).
2. [Protein]-S8-aminomethyldihydrolipoyllysine + Tetrahydrofolate <=> Dihydrolipoylprotein + 5,10-Methylenetetrahydrofolate + Ammonia (R04125, EC 2.1.2.10). Catalysed by glycine cleavage system T protein (aminomethyltransferase): gcvT (BMD_4471).
3. Dihydrolipoylprotein <=> Lipoylprotein. Dihydrolipoylprotein + NAD+ <=> Lipoylprotein + NADH + H+ (R03815, EC 1.8.1.4). Catalysed by dihydrolipoyl dehydrogenase: pdhD, acoL, lpdV.
4. From the substrate of step 2: Glycine + Tetrahydrofolate => Ammonia + 5,10-Methylenetetrahydrofolate. Glycine + Tetrahydrofolate + NAD+ <=> 5,10-Methylenetetrahydrofolate + Ammonia + CO2 + NADH + H+ (R01221, EC 1.4.1.27). Catalysed by glycine cleavage system P protein (glycine dehydrogenase) subunit 1: gcvPA; glycine cleavage system P protein (glycine dehydrogenase) subunit 2: gcvPB; dihydrolipoyl dehydrogenase: pdhD, acoL, lpdV; glycine cleavage system T protein (aminomethyltransferase): gcvT; glycine cleavage system H protein: gcvH (BMD_4988).

[Lipoic acid biosynthesis, animals and bacteria, octanoyl-ACP => dihydrolipoyl-H => dihydrolipoyl-E2 (module M00883, complete in this genome)]
1. Octanoyl-[acp] => [Glycine cleavage system H]-N6-octanoyl-L-lysine. Octanoyl-[acp] + Glycine cleavage system H <=> [Glycine cleavage system H]-N6-octanoyl-L-lysine + Acyl-carrier protein (R12428, EC 2.3.1.181). Catalysed by lipoyl(octanoyl) transferase: BMD_4467.
2. [Glycine cleavage system H]-N6-octanoyl-L-lysine => Dihydrolipoylprotein. [Glycine cleavage system H]-N6-octanoyl-L-lysine + [Fe-S] cluster scaffold protein carrying a [4Fe-4S]2+ cluster + 2 S-Adenosyl-L-methionine + 2 Reduced [2Fe-2S] ferredoxin + 8 H+ <=> Dihydrolipoylprotein + [Fe-S] cluster scaffold protein + 2 Hydrogen sulfide + 4 Fe2+ + 2 L-Methionine + 2 5'-Deoxyadenosine + 2 Oxidized [2Fe-2S] ferredoxin (R12424, EC 2.8.1.8). Catalysed by lipoyl synthase: lipA (BMD_4971).
3. Dihydrolipoylprotein => Enzyme N6-(dihydrolipoyl)lysine. Dihydrolipoylprotein + Lipoyl-carrier protein E2 <=> Glycine cleavage system H + Enzyme N6-(dihydrolipoyl)lysine (R12432, EC 2.3.1.204). Catalysed by lipoyl-[GcvH]:protein N-lipoyltransferase: BMD_5187.

[Further reactions]
[Lipoyl-carrier protein E2]-N6-octanoyl-L-lysine => Enzyme N6-(dihydrolipoyl)lysine. [Lipoyl-carrier protein E2]-N6-octanoyl-L-lysine + [Fe-S] cluster scaffold protein carrying a [4Fe-4S]2+ cluster + 2 S-Adenosyl-L-methionine + 2 Reduced [2Fe-2S] ferredoxin + 8 H+ <=> Enzyme N6-(dihydrolipoyl)lysine + [Fe-S] cluster scaffold protein + 2 Hydrogen sulfide + 4 Fe2+ + 2 L-Methionine + 2 5'-Deoxyadenosine + 2 Oxidized [2Fe-2S] ferredoxin (R12423, EC 2.8.1.8). Catalysed by lipoyl synthase: lipA.
Links Enzyme N6-(dihydrolipoyl)lysine + 2-Methylpropanoyl-CoA and [Dihydrolipoyllysine-residue (2-methylpropanoyl)transferase] S-(2-methylpropanoyl)dihydrolipoyllysine. 2-Methylpropanoyl-CoA + Enzyme N6-(dihydrolipoyl)lysine <=> CoA + [Dihydrolipoyllysine-residue (2-methylpropanoyl)transferase] S-(2-methylpropanoyl)dihydrolipoyllysine (R02662, EC 2.3.1.168). Catalysed by 2-oxoisovalerate dehydrogenase E2 component (dihydrolipoyl transacylase): bkdB (BMD_4423).
Links Enzyme N6-(dihydrolipoyl)lysine + (S)-2-Methylbutanoyl-CoA and [Dihydrolipoyllysine-residue (2-methylpropanoyl)transferase] S-(2-methylbutanoyl)dihydrolipoyllysine. (S)-2-Methylbutanoyl-CoA + Enzyme N6-(dihydrolipoyl)lysine <=> CoA + [Dihydrolipoyllysine-residue (2-methylpropanoyl)transferase] S-(2-methylbutanoyl)dihydrolipoyllysine (R03174, EC 2.3.1.168). Catalysed by 2-oxoisovalerate dehydrogenase E2 component (dihydrolipoyl transacylase): bkdB.
Links Enzyme N6-(dihydrolipoyl)lysine + 3-Methylbutanoyl-CoA and [Dihydrolipoyllysine-residue (2-methylpropanoyl)transferase] S-(3-methylbutanoyl)dihydrolipoyllysine. 3-Methylbutanoyl-CoA + Enzyme N6-(dihydrolipoyl)lysine <=> CoA + [Dihydrolipoyllysine-residue (2-methylpropanoyl)transferase] S-(3-methylbutanoyl)dihydrolipoyllysine (R04097, EC 2.3.1.168). Catalysed by 2-oxoisovalerate dehydrogenase E2 component (dihydrolipoyl transacylase): bkdB.
2-Oxoglutarate + Thiamin diphosphate => 3-Carboxy-1-hydroxypropyl-ThPP. 2-Oxoglutarate + Thiamin diphosphate <=> 3-Carboxy-1-hydroxypropyl-ThPP + CO2 (R00621, EC 1.2.4.2). Catalysed by 2-oxoglutarate dehydrogenase E1 component: odhA (BMD_2926).
3-Carboxy-1-hydroxypropyl-ThPP + Enzyme N6-(lipoyl)lysine <=> [Dihydrolipoyllysine-residue succinyltransferase] S-succinyldihydrolipoyllysine + Thiamin diphosphate (R03316, EC 1.2.4.2). Catalysed by 2-oxoglutarate dehydrogenase E1 component: odhA.
Links Thiamin diphosphate + 3-Methyl-2-oxobutanoic acid and 2-Methyl-1-hydroxypropyl-ThPP. 3-Methyl-2-oxobutanoic acid + Thiamin diphosphate <=> 2-Methyl-1-hydroxypropyl-ThPP + CO2 (R07599, EC 1.2.4.4). Catalysed by 2-oxoisovalerate dehydrogenase E1 component subunit alpha: bkdAA (BMD_4425); 2-oxoisovalerate dehydrogenase E1 component subunit beta: bkdAB (BMD_4424).
Links 2-Methyl-1-hydroxypropyl-ThPP + Enzyme N6-(lipoyl)lysine and Thiamin diphosphate + [Dihydrolipoyllysine-residue (2-methylpropanoyl)transferase] S-(2-methylpropanoyl)dihydrolipoyllysine. 2-Methyl-1-hydroxypropyl-ThPP + Enzyme N6-(lipoyl)lysine <=> [Dihydrolipoyllysine-residue (2-methylpropanoyl)transferase] S-(2-methylpropanoyl)dihydrolipoyllysine + Thiamin diphosphate (R07600, EC 1.2.4.4). Catalysed by 2-oxoisovalerate dehydrogenase E1 component subunit alpha: bkdAA; 2-oxoisovalerate dehydrogenase E1 component subunit beta: bkdAB.
Links Thiamin diphosphate + 4-Methyl-2-oxopentanoate and 3-Methyl-1-hydroxybutyl-ThPP. 4-Methyl-2-oxopentanoate + Thiamin diphosphate <=> 3-Methyl-1-hydroxybutyl-ThPP + CO2 (R07601, EC 1.2.4.4). Catalysed by 2-oxoisovalerate dehydrogenase E1 component subunit alpha: bkdAA; 2-oxoisovalerate dehydrogenase E1 component subunit beta: bkdAB.
Links 3-Methyl-1-hydroxybutyl-ThPP + Enzyme N6-(lipoyl)lysine and Thiamin diphosphate + [Dihydrolipoyllysine-residue (2-methylpropanoyl)transferase] S-(3-methylbutanoyl)dihydrolipoyllysine. 3-Methyl-1-hydroxybutyl-ThPP + Enzyme N6-(lipoyl)lysine <=> [Dihydrolipoyllysine-residue (2-methylpropanoyl)transferase] S-(3-methylbutanoyl)dihydrolipoyllysine + Thiamin diphosphate (R07602, EC 1.2.4.4). Catalysed by 2-oxoisovalerate dehydrogenase E1 component subunit alpha: bkdAA; 2-oxoisovalerate dehydrogenase E1 component subunit beta: bkdAB.
Links Thiamin diphosphate + (S)-3-Methyl-2-oxopentanoic acid and 2-Methyl-1-hydroxybutyl-ThPP. (S)-3-Methyl-2-oxopentanoic acid + Thiamin diphosphate <=> 2-Methyl-1-hydroxybutyl-ThPP + CO2 (R07603, EC 1.2.4.4). Catalysed by 2-oxoisovalerate dehydrogenase E1 component subunit alpha: bkdAA; 2-oxoisovalerate dehydrogenase E1 component subunit beta: bkdAB.
Links 2-Methyl-1-hydroxybutyl-ThPP + Enzyme N6-(lipoyl)lysine and Thiamin diphosphate + [Dihydrolipoyllysine-residue (2-methylpropanoyl)transferase] S-(2-methylbutanoyl)dihydrolipoyllysine. 2-Methyl-1-hydroxybutyl-ThPP + Enzyme N6-(lipoyl)lysine <=> [Dihydrolipoyllysine-residue (2-methylpropanoyl)transferase] S-(2-methylbutanoyl)dihydrolipoyllysine + Thiamin diphosphate (R07604, EC 1.2.4.4). Catalysed by 2-oxoisovalerate dehydrogenase E1 component subunit alpha: bkdAA; 2-oxoisovalerate dehydrogenase E1 component subunit beta: bkdAB.
[Dihydrolipoyllysine-residue succinyltransferase] S-glutaryldihydrolipoyllysine => Enzyme N6-(dihydrolipoyl)lysine + Glutaryl-CoA. Glutaryl-CoA + Enzyme N6-(dihydrolipoyl)lysine <=> CoA + [Dihydrolipoyllysine-residue succinyltransferase] S-glutaryldihydrolipoyllysine (R02571, EC 2.3.1.61). Catalysed by 2-oxoglutarate dehydrogenase E2 component (dihydrolipoamide succinyltransferase): odhB (BMD_2925).
[Dihydrolipoyllysine-residue succinyltransferase] S-succinyldihydrolipoyllysine => Succinyl-CoA + Enzyme N6-(dihydrolipoyl)lysine. Succinyl-CoA + Enzyme N6-(dihydrolipoyl)lysine <=> CoA + [Dihydrolipoyllysine-residue succinyltransferase] S-succinyldihydrolipoyllysine (R02570, EC 2.3.1.61). Catalysed by 2-oxoglutarate dehydrogenase E2 component (dihydrolipoamide succinyltransferase): odhB.
(R)-Lipoate => Lipoyl-AMP. ATP + (R)-Lipoate <=> Diphosphate + Lipoyl-AMP (R07770, EC 6.3.1.20). Catalysed by lipoate---protein ligase: BMD_0611.
Octanoic acid => [Lipoyl-carrier protein E2]-N6-octanoyl-L-lysine. ATP + Octanoic acid + Lipoyl-carrier protein E2 <=> [Lipoyl-carrier protein E2]-N6-octanoyl-L-lysine + AMP + Diphosphate (R12429, EC 6.3.1.20). Catalysed by lipoate---protein ligase: BMD_0611.
(R)-Lipoate => Lipoylprotein. ATP + (R)-Lipoate + Glycine cleavage system H <=> Lipoylprotein + AMP + Diphosphate (R12433, EC 6.3.1.20). Catalysed by lipoate---protein ligase: BMD_0611.
Dihydrolipoate => Dihydrolipoyl-AMP. ATP + Dihydrolipoate <=> Dihydrolipoyl-AMP + Diphosphate (R12434). Catalysed by lipoate---protein ligase: BMD_0611.
(R)-Lipoate => Enzyme N6-(lipoyl)lysine. ATP + (R)-Lipoate + Lipoyl-carrier protein E2 <=> Enzyme N6-(lipoyl)lysine + AMP + Diphosphate (R12449, EC 6.3.1.20). Catalysed by lipoate---protein ligase: BMD_0611.

[Modules complete in this genome]
Glycine cleavage system (M00621)
Pyruvate oxidation, pyruvate => acetyl-CoA (M00307)
Lipoic acid biosynthesis, animals and bacteria, octanoyl-ACP => dihydrolipoyl-H => dihydrolipoyl-E2 (M00883)
